Biotin metabolism in an organism or community that the file does not name
Subsystem of 1496.17319.PATRIC.KEGGprot.bhi (csbl/cdifficile_diet_interactions), a genome-scale metabolic model of an organism or community that the file does not name. It holds 3 reactions and 4 genes.
The model file names no subsystems; reactions are grouped by the subsystem or pathway that their identifiers have in BiGG, VMH, KEGG or MetaCyc, so a group may be only a fragment of its pathway.
Gene identifiers with a prefix, such as dga:DEGR_01000, appear to be sequence matches in KEGG and can belong to other species.

- BIOT + ATP -> Biotinyl-5-AMP + PPi in the cytosol. Biotin:CoA ligase (AMP-forming) (EC 6.2.1.11, 6.3.4.10, 6.3.4.11), encoded by dga:DEGR_01000 or hwc:Hqrw_3305 or cdf:CD630_35580.
- Apo-[carboxylase] + Biotinyl-5-AMP <-> AMP + 2 H+ + Holo-[carboxylase] in the cytosol. Biotinyl-5'-AMP:apo-[carboxylase] ligase (AMP-forming) (EC 6.3.4.10, 6.3.4.11, 6.3.4.15), encoded by dga:DEGR_01000 or hwc:Hqrw_3305 or cdf:CD630_35580.
- 7-8-Diaminononanoate + ATP + CO2 -> Dethiobiotin + ADP + Phosphate + 3 H+ in the cytosol. 7,8-Diaminononanoate:carbon-dioxide cyclo-ligase (EC 6.3.3.3), encoded by sgl:SG1466.

Genes: dga:DEGR_01000, hwc:Hqrw_3305, cdf:CD630_35580, sgl:SG1466